# Alanine, aspartate and glutamate metabolism - Streptococcus suis BM407 (serotype 2)
KEGG pathway ssb00250
Organism: Streptococcus suis BM407 (serotype 2) (Prokaryotes > Bacteria > Bacilli > Streptococcus)
Genes are placed on KEGG's reference pathway by orthology. The organism may not use every step.
Only part of this genome's gene assignments is listed here.
Class: Metabolism > Amino acid metabolism

## Reactions
- L-Glutamate <=> Ammonia + 2-Oxoglutarate. L-Glutamate + NADP+ + H2O <=> 2-Oxoglutarate + Ammonia + NADPH + H+ (R00248, EC 1.4.1.4). Catalysed by glutamate dehydrogenase (NADP+): gdh (SSUBM407_0225).
- L-Glutamate => L-Glutamine. ATP + L-Glutamate + Ammonia <=> ADP + Orthophosphate + L-Glutamine (R00253, EC 6.3.1.2). Catalysed by glutamine synthetase: glnA (SSUBM407_0152).
- L-Glutamine => Ammonia + L-Glutamate. L-Glutamine + H2O <=> L-Glutamate + Ammonia (R00256, EC 6.3.5.5). Catalysed by carbamoyl-phosphate synthase large subunit: carB (SSUBM407_1095); carbamoyl-phosphate synthase small subunit: carA (SSUBM407_1096).
- L-Glutamine => Carbamoyl phosphate. 2 ATP + L-Glutamine + HCO3- + H2O <=> 2 ADP + Orthophosphate + L-Glutamate + Carbamoyl phosphate (R00575, EC 6.3.5.5). Catalysed by carbamoyl-phosphate synthase large subunit: carB; carbamoyl-phosphate synthase small subunit: carA.
- L-Glutamine => D-Glucosamine 6-phosphate. L-Glutamine + D-Fructose 6-phosphate <=> L-Glutamate + D-Glucosamine 6-phosphate (R00768, EC 2.6.1.16). Catalysed by glutamine---fructose-6-phosphate transaminase (isomerizing): glmS (SSUBM407_1314).
- L-Glutamine => 5-Phosphoribosylamine. 5-Phosphoribosylamine + Diphosphate + L-Glutamate <=> L-Glutamine + 5-Phospho-alpha-D-ribose 1-diphosphate + H2O (R01072, EC 2.4.2.14). Catalysed by amidophosphoribosyltransferase: purF (SSUBM407_0027).
- L-Alanine <=> Pyruvate. L-Alanine + 2-Oxoglutarate <=> Pyruvate + L-Glutamate (R00258, EC 2.6.1.2). Catalysed by alanine-synthesizing transaminase: SSUBM407_0308.
- L-Aspartate => L-Asparagine. ATP + L-Aspartate + Ammonia <=> AMP + Diphosphate + L-Asparagine (R00483, EC 6.3.1.1). Catalysed by aspartate--ammonia ligase: asnA (SSUBM407_0408).
- L-Asparagine => L-Aspartate. L-Asparagine + H2O <=> L-Aspartate + Ammonia (R00485, EC 3.5.1.1). Catalysed by L-asparaginase: asnB (SSUBM407_0305).
- L-Asparagine => 2-Oxosuccinamate. L-Asparagine + 2-Oxo acid <=> 2-Oxosuccinamate + L-Amino acid (R01346, EC 2.6.1.14). Catalysed by asparagine---oxo-acid transaminase: aspC (SSUBM407_1252).
- L-Aspartate => N6-(1,2-Dicarboxyethyl)-AMP. GTP + IMP + L-Aspartate <=> GDP + Orthophosphate + N6-(1,2-Dicarboxyethyl)-AMP (R01135, EC 6.3.4.4). Catalysed by adenylosuccinate synthase: purA (SSUBM407_1828).
- N6-(1,2-Dicarboxyethyl)-AMP => Fumarate. N6-(1,2-Dicarboxyethyl)-AMP <=> Fumarate + AMP (R01083, EC 4.3.2.2). Catalysed by adenylosuccinate lyase: purB (SSUBM407_0036).
- L-Aspartate => N-Carbamoyl-L-aspartate. Carbamoyl phosphate + L-Aspartate <=> Orthophosphate + N-Carbamoyl-L-aspartate (R01397, EC 2.1.3.2). Catalysed by aspartate carbamoyltransferase catalytic subunit: pyrB (SSUBM407_1097).
- L-Aspartate => N-(L-Arginino)succinate. ATP + L-Citrulline + L-Aspartate <=> AMP + Diphosphate + N-(L-Arginino)succinate (R01954, EC 6.3.4.5). Catalysed by argininosuccinate synthase: argG (SSUBM407_1878).
- N-(L-Arginino)succinate => Fumarate. N-(L-Arginino)succinate <=> Fumarate + L-Arginine (R01086, EC 4.3.2.1). Catalysed by argininosuccinate lyase: argH (SSUBM407_1877).
